TCA cycle I (prokaryotic) in Lactococcus cremoris subsp. cremoris MG1363
Subsystem of GEM_lactis_MG1363 (pcLactis), a genome-scale metabolic model of Lactococcus cremoris subsp. cremoris MG1363. It holds 4 reactions and 4 genes.

- Pyruvate + ATP + Bicarbonate → Phosphate + Oxaloacetate + ADP + H in the cytosol. pyruvate carboxylase (EC 6.4.1.1), encoded by pycA. Rhea 20844, 20845; KEGG R00344; MetaNetX MNXR102391.
- Citrate → Isocitrate in the cytosol. aconitase (EC 4.2.1.3), encoded by citB. Rhea 10338, 10337; KEGG R01324; MetaNetX MNXR95384. Closed in the default model.
- Isocitrate + Nicotinamide adenine dinucleotide phosphate → CO2 + Nicotinamide adenine dinucleotide phosphate reduced + 2_Oxoglutarate in the cytosol. isocitrate dehydrogenase NADP (EC 1.1.1.42), encoded by icd. Rhea 19630, 19632; KEGG R00267; MetaNetX MNXR100781. Closed in the default model.
- Fumarate + H + Nicotinamide adenine dinucleotide reduced ⇌ Nicotinamide adenine dinucleotide + Succinate in the cytosol. fumarate reductase NADH, encoded by frdC.